AGORA2 Enterococcus faecium S658 3: Galactose metabolism
Organism: Enterococcus faecium S658 3
7 reactions and 9 genes.

1. b-galactosidase, EC 3.2.1.23
   H2O + Lactose => D-Galactose + D-glucose  (cytosol)
   Genes: SIS_RS08725 or SIS_RS08730

2. Galactokinase, EC 2.7.1.6
   ATP + D-Galactose => ADP + D-galactopyranose 1-phosphate + H+  (cytosol)
   Genes: SIS_RS05410

3. Galactose-1-Phosphate Uridylyltransferase, EC 2.7.7.10, 2.7.7.64
   D-galactopyranose 1-phosphate + H+ + UTP <=> Diphosphate + UDP-D-galactose(2-)  (cytosol)
   Genes: SIS_RS08250

4. UDPglucose 4-Epimerase, EC 5.1.3.2
   UDPglucose <=> UDP-D-galactose(2-)  (cytosol)
   Genes: SIS_RS12290 or SIS_RS08245

5. UDPglucose-Hexose-1-Phosphate Uridylyltransferase, EC 2.7.7.12
   D-galactopyranose 1-phosphate + UDPglucose <=> D-Glucose 1-phosphate + UDP-D-galactose(2-)  (cytosol)

6. UTP-Glucose-1-Phosphate Uridylyltransferase, EC 2.7.7.9
   D-Glucose 1-phosphate + H+ + UTP <=> Diphosphate + UDPglucose  (cytosol)
   Genes: SIS_RS12925 or SIS_RS06960

7. Tagatose-bisphosphate aldolase, EC 4.1.2.40
   D-Tagatose 1,6-biphosphate <=> Dihydroxyacetone phosphate + Glyceraldehyde 3-phosphate  (cytosol)
   Genes: SIS_RS07225